Thiamine metabolism in Campylobacter jejuni subsp jejuni 1997 7
Subsystem of AGORA2 Campylobacter jejuni subsp jejuni 1997 7, a genome-scale metabolic model of Campylobacter jejuni subsp jejuni 1997 7, version 2.01. It holds 10 reactions and 13 genes.

reaction | equation | compartment | EC | gene rule | PMID
4-amino-5-hydroxymethyl-2-methylpyrimidine synthetase | 5-amino-1-(5-phospho-D-ribosyl)imidazole + H2O → 4-Amino-5-hydroxymethyl-2-methylpyrimidine + glycolaldehyde + 0.5 O2 + phosphate | cytosol | - | CJE21_RS04640 | -
hydroxymethylpyrimidine kinase (ATP) | 4-Amino-5-hydroxymethyl-2-methylpyrimidine + ATP → 4-Amino-2-methyl-5-phosphomethylpyrimidine + ADP + H+ | cytosol | 2.7.1.49 | CJE21_RS07645 | -
phosphomethylpyrimidine kinase | 4-Amino-2-methyl-5-phosphomethylpyrimidine + ATP → 2-Methyl-4-amino-5-hydroxymethylpyrimidine diphosphate + ADP | cytosol | 2.7.4.7 | 889223.3.100_18.peg | -
thiamine-phosphate diphosphorylase | 2-Methyl-4-amino-5-hydroxymethylpyrimidine diphosphate + 4-Methyl-5-(2-phosphoethyl)-thiazole + H+ → Diphosphate + Thiamin monophosphate | cytosol | 2.5.1.3 | CJE21_RS07650 | -
thiamine-phosphate kinase | ATP + Thiamin monophosphate → ADP + Thiamine diphosphate | cytosol | 2.7.4.16 | WP_002894108.1 or CJE21_RS04280 | -
Thiamine-phosphate diphosphorylase | 2-Methyl-4-amino-5-hydroxymethylpyrimidine diphosphate + 4-Methyl-5-[2-(phosphonooxy)ethyl]-1,3-thiazole-2-carboxylate + 2 H+ ⇌ CO2 + Diphosphate + Thiamin monophosphate | cytosol | - | 889223.3.99_5.peg | -
4-amino-2-methyl-5-phosphomethylpyrimidine synthetase | 5-amino-1-(5-phospho-D-ribosyl)imidazole + H2O + NAD+ → 4-Amino-2-methyl-5-phosphomethylpyrimidine + 2 Formate + 3 H+ + NADH | cytosol | - | - | -
4-amino-2-methyl-5-phosphomethylpyrimidine synthetase | 5-amino-1-(5-phospho-D-ribosyl)imidazole + S-Adenosyl-L-methionine → 4-Amino-2-methyl-5-phosphomethylpyrimidine + carbon monoxide + 5-Deoxyadenosine + Formate + 2 H+ + L-methionine | cytosol | - | 889223.3.705_16.peg | -
Thiazole synthase | 1-deoxy-D-xylulose 5-phosphate + Iminoglycine + Thiocarboxy-[ThiS protein] ⇌ 2-[(2R,5Z)-2-Carboxy-4-methylthiazol-5(2H)-ylidene]ethyl phosphate + 2 H2O + H+ + [ThiS protein] | cytosol | - | 889223.3.57.peg | -
thiazole phosphate synthesis | ATP + L-cysteine + 1-deoxy-D-xylulose 5-phosphate + L-tyrosine → 4-Hydroxy-benzyl alcohol + 4-Methyl-5-(2-phosphoethyl)-thiazole + L-alanine + AMP + CO2 + H2O + H+ + Diphosphate | cytosol | - | CJE21_RS07855 and CJE21_RS07845 and unknown genes and CJE21_RS06580 and CJE21_RS07850 | -